# One carbon pool by folate - Rhodococcus sp. WB9
KEGG pathway rhwb00670
Organism: Rhodococcus sp. WB9 (Prokaryotes > Bacteria > Actinomycetota > Rhodococcus)
Derived from the reference map by orthology, which does not show that the pathway is active here.
Class: Metabolism > Metabolism of cofactors and vitamins

Betaine biosynthesis, choline => betaine (module M00555, complete in this genome)
(1) Choline => Betaine aldehyde. Choline + Oxygen <=> Betaine aldehyde + Hydrogen peroxide (R01022, EC 1.1.3.17). Catalysed by choline oxidase: FND50_27180, FND50_27545.
(2) Betaine aldehyde => Betaine. Betaine aldehyde + NAD+ + H2O <=> Betaine + NADH + 2 H+ (R02565, EC 1.2.1.8). Catalysed by betaine-aldehyde dehydrogenase: FND50_27190, FND50_27555, FND50_31785. Alternatively: Betaine aldehyde + NADP+ + H2O <=> Betaine + NADPH + 2 H+ (R02566, EC 1.2.1.8). Catalysed by betaine-aldehyde dehydrogenase: FND50_27190, FND50_27555, FND50_31785. Alternatively: Betaine aldehyde + Oxygen + H2O <=> Betaine + Hydrogen peroxide (R08211, EC 1.1.3.17). Catalysed by choline oxidase: FND50_27180, FND50_27545.

Methionine degradation (module M00035, complete in this genome)
(1) L-Methionine => S-Adenosyl-L-methionine. Orthophosphate + Diphosphate + S-Adenosyl-L-methionine <=> ATP + L-Methionine + H2O (R00177, EC 2.5.1.6). Catalysed by S-adenosylmethionine synthetase: FND50_17890.
(2) S-Adenosyl-L-methionine => S-Adenosyl-L-homocysteine. S-Adenosyl-L-methionine + DNA cytosine <=> S-Adenosyl-L-homocysteine + 5-Methylcytosine in DNA (R04858, EC 2.1.1.37). Catalysed by DNA (cytosine-5)-methyltransferase 1: dcm (FND50_02975).
(3) S-Adenosyl-L-homocysteine => L-Homocysteine. S-Adenosyl-L-homocysteine + H2O <=> Adenosine + L-Homocysteine (R00192, EC 3.13.2.1). Catalysed by adenosylhomocysteinase: FND50_14155.
(4) L-Serine + L-Homocysteine => L-Cystathionine. L-Serine + L-Homocysteine <=> L-Cystathionine + H2O (R01290, EC 4.2.1.22). Catalysed by cystathionine beta-synthase: FND50_11535.

C1-unit interconversion, prokaryotes (module M00140, partly present)
(1) Tetrahydrofolate <=> 5,10-Methylenetetrahydrofolate. 5,10-Methylenetetrahydrofolate + Glycine + H2O <=> Tetrahydrofolate + L-Serine (R00945, EC 2.1.2.1). Catalysed by glycine hydroxymethyltransferase: FND50_11615, FND50_27255, FND50_32165.
(2) 5,10-Methylenetetrahydrofolate <=> 5,10-Methenyltetrahydrofolate. 5,10-Methylenetetrahydrofolate + NADP+ <=> 5,10-Methenyltetrahydrofolate + NADPH (R01220, EC 1.5.1.5). Catalysed by methylenetetrahydrofolate dehydrogenase (NADP+) / methenyltetrahydrofolate cyclohydrolase: FND50_13700, FND50_27235.
(3) 5,10-Methenyltetrahydrofolate <=> 10-Formyltetrahydrofolate. 5,10-Methenyltetrahydrofolate + H2O <=> 10-Formyltetrahydrofolate + H+ (R01655, EC 3.5.4.9). Catalysed by methylenetetrahydrofolate dehydrogenase (NADP+) / methenyltetrahydrofolate cyclohydrolase: FND50_13700, FND50_27235; methenyltetrahydrofolate cyclohydrolase: FND50_27230.
(4) 10-Formyltetrahydrofolate <=> Tetrahydrofolate. Reaction R00943. No gene is listed for this step.

Further reactions
L-Cystathionine => L-Cysteine. L-Cystathionine + H2O <=> L-Cysteine + Ammonia + 2-Oxobutanoate (R01001, EC 4.4.1.1). Catalysed by cystathionine gamma-lyase: FND50_15065.
Tetrahydrofolate + N,N-Dimethylglycine => 5,10-Methylenetetrahydrofolate + Sarcosine. N,N-Dimethylglycine + Tetrahydrofolate + Oxygen <=> Sarcosine + 5,10-Methylenetetrahydrofolate + Hydrogen peroxide (R01564, EC 1.5.3.10). Catalysed by dimethylglycine oxidase: FND50_27225.
5-Methyltetrahydrofolate <=> Tetrahydrofolate. 5-Methyltetrahydrofolate + L-Homocysteine <=> Tetrahydrofolate + L-Methionine (R00946, EC 2.1.1.13). Catalysed by 5-methyltetrahydrofolate--homocysteine methyltransferase: metH (FND50_22260).
Tetrahydrofolate <=> 5,10-Methylenetetrahydrofolate. [Protein]-S8-aminomethyldihydrolipoyllysine + Tetrahydrofolate <=> Dihydrolipoylprotein + 5,10-Methylenetetrahydrofolate + Ammonia (R04125, EC 2.1.2.10). Catalysed by glycine cleavage system T protein (aminomethyltransferase): gcvT (FND50_23715), gcvT (FND50_32155).
5,10-Methylenetetrahydrofolate <=> Dihydrofolate. dUMP + 5,10-Methylenetetrahydrofolate <=> Dihydrofolate + dTMP (R02101, EC 2.1.1.45). Catalysed by thymidylate synthase: FND50_29425.
Dihydrofolate <=> Tetrahydrofolate. Tetrahydrofolate + NAD+ <=> Dihydrofolate + NADH + H+ (R00936, EC 1.5.1.3). Catalysed by dihydrofolate reductase: FND50_29430.
Dihydrofolate <=> Tetrahydrofolate. Tetrahydrofolate + NADP+ <=> Dihydrofolate + NADPH + H+ (R00939, EC 1.5.1.3). Catalysed by dihydrofolate reductase: FND50_29430.
5,10-Methylenetetrahydrofolate <=> Tetrahydrofolate. 5,10-Methylenetetrahydrofolate + dUMP + NADPH + H+ <=> Tetrahydrofolate + dTMP + NADP+ (R06613, EC 2.1.1.148). Catalysed by thymidylate synthase (FAD): FND50_15955.
5,10-Methylenetetrahydrofolate => 5-Methyltetrahydrofolate. 5-Methyltetrahydrofolate + NAD+ <=> 5,10-Methylenetetrahydrofolate + NADH + H+ (R07168, EC 1.5.1.54). Catalysed by methylenetetrahydrofolate reductase (NADH): metF (FND50_23500).
5,10-Methenyltetrahydrofolate => Folinic acid. Folinic acid <=> 5,10-Methenyltetrahydrofolate + H2O (R02300, EC 2.1.2.10). Catalysed by glycine cleavage system T protein (aminomethyltransferase): gcvT.
Folinic acid => 5,10-Methenyltetrahydrofolate. ATP + Folinic acid + H+ <=> ADP + Orthophosphate + 5,10-Methenyltetrahydrofolate (R02301, EC 6.3.3.2). Catalysed by 5-formyltetrahydrofolate cyclo-ligase: FND50_10500.
5,10-Methenyltetrahydrofolate => Tetrahydrofolate. 5'-Phosphoribosylglycinamide + 5,10-Methenyltetrahydrofolate + H2O <=> 5'-Phosphoribosyl-N-formylglycinamide + Tetrahydrofolate (R04326, EC 2.1.2.2). Catalysed by phosphoribosylglycinamide formyltransferase 1: FND50_10220.
10-Formyltetrahydrofolate => Tetrahydrofolate. 10-Formyltetrahydrofolate + H2O <=> Formate + Tetrahydrofolate (R00944, EC 3.5.1.10). Catalysed by formyltetrahydrofolate deformylase: purU (FND50_27240), purU (FND50_28705).
10-Formyltetrahydrofolate <=> Tetrahydrofolate. 10-Formyltetrahydrofolate + 5'-Phosphoribosylglycinamide <=> Tetrahydrofolate + 5'-Phosphoribosyl-N-formylglycinamide (R04325, EC 2.1.2.2). Catalysed by phosphoribosylglycinamide formyltransferase 1: FND50_10220.
10-Formyltetrahydrofolate <=> Tetrahydrofolate. 10-Formyltetrahydrofolate + 1-(5'-Phosphoribosyl)-5-amino-4-imidazolecarboxamide <=> Tetrahydrofolate + 1-(5'-Phosphoribosyl)-5-formamido-4-imidazolecarboxamide (R04560, EC 2.1.2.3). Catalysed by phosphoribosylaminoimidazolecarboxamide formyltransferase / IMP cyclohydrolase: purH (FND50_10225).
Folate => Tetrahydrofolate. Tetrahydrofolate + 2 NAD+ <=> Folate + 2 NADH + 2 H+ (R00937, EC 1.5.1.3). Catalysed by dihydrofolate reductase: FND50_29430.
Folate => Tetrahydrofolate. Tetrahydrofolate + 2 NADP+ <=> Folate + 2 NADPH + 2 H+ (R00940, EC 1.5.1.3). Catalysed by dihydrofolate reductase: FND50_29430.
Folate <=> Dihydrofolate. Dihydrofolate + NAD+ <=> Folate + NADH + H+ (R02235, EC 1.5.1.3). Catalysed by dihydrofolate reductase: FND50_29430.
Folate <=> Dihydrofolate. Dihydrofolate + NADP+ <=> Folate + NADPH + H+ (R02236, EC 1.5.1.3). Catalysed by dihydrofolate reductase: FND50_29430.

Other genes on the map
gcvP (FND50_22475): (GenBank) aminomethyl-transferring glycine dehydrogenase [K00281; EC 1.4.4.2]
gcvP (FND50_32150): (GenBank) aminomethyl-transferring glycine dehydrogenase [K00281; EC 1.4.4.2]
lpdA (FND50_28895): (GenBank) dihydrolipoyl dehydrogenase [K00382; EC 1.8.1.4]
lpdA (FND50_32140): (GenBank) dihydrolipoyl dehydrogenase [K00382; EC 1.8.1.4]
lpdA (FND50_34020): (GenBank) dihydrolipoyl dehydrogenase [K00382; EC 1.8.1.4]
lpdA (FND50_35160): (GenBank) dihydrolipoyl dehydrogenase [K00382; EC 1.8.1.4]
gcvH (FND50_22500): (GenBank) glycine cleavage system protein GcvH [K02437]
FND50_27290: glycine cleavage system protein H [K02437]
gcvH (FND50_32160): (GenBank) glycine cleavage system protein GcvH [K02437]

Modules complete in this genome
Tetrahydrofolate biosynthesis, GTP => THF (M00126)
Methionine degradation (M00035)
Cysteine biosynthesis, homocysteine + serine => cysteine (M00338)
Betaine biosynthesis, choline => betaine (M00555)
Glycine cleavage system (M00621)
